One subsystem of AGORA2 Bacteroides ovatus CL02T12C04, a genome-scale metabolic model of Bacteroides ovatus CL02T12C04, version 2.01: 30 reactions and 24 genes.

- D-Arabinose 5-phosphate + H2O + Phosphoenolpyruvate <-> 3-Deoxy-D-manno-octulosonate 8-phosphate + phosphate in the cytosol. 3-deoxy-D-manno-octulosonic-acid 8-phosphate synthease, reversible (EC 2.5.1.55), encoded by HMPREF1069_RS13240.
- H2O + 3-Deoxy-D-manno-octulosonate 8-phosphate -> 3-Deoxy-D-manno-2-octulosonate + phosphate in the cytosol. 3-deoxy-manno-octulosonate-8-phosphatase (EC 3.1.3.45), encoded by Bovatus_RS08575 or WP_044918723.1 or HMPREF1069_RS15290 or HMPREF1069_RS17045.
- CTP + 3-Deoxy-D-manno-2-octulosonate -> CMP-3-deoxy-D-manno-octulosonate + Diphosphate in the cytosol. 3-deoxy-manno-octulosonate cytidylyltransferase (EC 2.7.7.38), encoded by (HMPREF1069_RS10355 or WP_004318144.1 or HMPREF1069_RS02195) or (Bovatus_RS22935 or HMPREF1069_RS12200 or Bovatus_RS20985 or HMPREF1069_RS14585).
- CMP-3-deoxy-D-manno-octulosonate + KDO-lipid IV(A) <-> CMP + H+ + KDO(2)-lipid IV(A) in the cytosol. 3-deoxy-D-manno-octulosonic acid transferase (EC 2.4.99.13), encoded by HMPREF1069_RS30620.
- Dodecanoyl-ACP (n-C12:0ACP) + KDO(2)-lipid IV(A) -> acyl carrier protein + KDO(2)-lipid IV(A) with laurate in the cytosol. Endotoxin Synthesis (lauroyl transferase) (EC 2.3.1.-), encoded by HMPREF1069_RS19420.
- KDO(2)-lipid IV(A) with laurate + Myristoyl-ACP (n-C14:0ACP) -> acyl carrier protein + KDO(2)-lipid (A) in the cytosol. Endotoxin Synthesis (myristoyl transferase) (EC 2.3.1.-), no gene assigned.
- ADP-L-glycero-D-manno-heptose + KDO(2)-lipid (A) -> ADP + H+ + heptosyl-kdo2-lipidA in the cytosol. heptosyltransferase I (LPS core synthesis) (EC 2.4.1.-), no gene assigned.
- ADP-L-glycero-D-manno-heptose + heptosyl-kdo2-lipidA -> ADP + H+ + heptosyl-heptosyl-kdo2-lipidA in the cytosol. heptosyltransferase II (LPS core synthesis) (EC 2.4.1.-), no gene assigned.
- ATP + heptosyl-heptosyl-kdo2-lipidA -> ADP + H+ + phospho-heptosyl-heptosyl-kdo2-lipidA in the cytosol. LPS heptose kinase I (LPS core synthesis) (EC 2.7.1.166), no gene assigned.
- ADP-L-glycero-D-manno-heptose + phospho-heptosyl-heptosyl-kdo2-lipidA -> ADP + H+ + heptosyl-phospho-heptosyl-heptosyl-kdo2-lipidA in the cytosol. heptosyltransferase III (LPS core synthesis) (EC 2.4.1.-), no gene assigned.
- ATP + heptosyl-phospho-heptosyl-heptosyl-kdo2-lipidA -> ADP + H+ + phospho-heptosyl-phospho-heptosyl-heptosyl-kdo2-lipidA in the cytosol. LPS heptose kinase II (LPS core synthesis) (EC 2.7.1.167), no gene assigned.
- CMP-3-deoxy-D-manno-octulosonate + phospho-heptosyl-phospho-heptosyl-heptosyl-kdo2-lipidA -> CMP + H+ + kdo-phospho-heptosyl-phospho-heptosyl-heptosyl-kdo2-lipidA in the cytosol. 3-deoxy-D-manno-octulosonic acid transferase III (LPS core biosynthesis) (EC 2.4.99.12), no gene assigned.
- dTDP-L-rhamnose + kdo-phospho-heptosyl-phospho-heptosyl-heptosyl-kdo2-lipidA -> dTDP + H+ + inner core oligosaccharide lipid A (E coli) in the cytosol. rhamnosyltransferase I (LPS core biosynthesis) (EC 2.4.1.-), no gene assigned.
- inner core oligosaccharide lipid A (E coli) + UDPglucose -> glucosyl-inner core oligosaccharide lipid A + H+ + UDP in the cytosol. glucosyltransferase I (LPS core synthesis) (EC 2.4.1.-), no gene assigned.
- glucosyl-inner core oligosaccharide lipid A + UDPglucose -> galactosyl-glucosyl-inner core oligosaccharide lipid A + H+ + UDP in the cytosol. galactosyltransferase I (LPS core synthesis) (EC 2.4.1.-), no gene assigned.
- galactosyl-glucosyl-inner core oligosaccharide lipid A + UDPglucose -> glucosyl-galactosyl-glucosyl-inner core oligosaccharide lipid A + H+ + UDP in the cytosol. glucosyltransferase II (LPS core synthesis) (EC 2.4.1.-), no gene assigned.
- glucosyl-galactosyl-glucosyl-inner core oligosaccharide lipid A + UDPglucose -> glucosyl-glucosyl-galactosyl-glucosyl-inner core oligosaccharide lipid A + H+ + UDP in the cytosol. glucosyltransferase III (LPS core synthesis) (EC 2.4.1.-), no gene assigned.
- ADP-L-glycero-D-manno-heptose + glucosyl-glucosyl-galactosyl-glucosyl-inner core oligosaccharide lipid A -> ADP + core oligosaccharide lipid A + H+ in the cytosol. heptosyltransferase IV (LPS core synthesis) (EC 2.4.1.56), no gene assigned.
- CMP-3-deoxy-D-manno-octulosonate + 2,3,23-Tetrakis(beta-hydroxymyristoyl)-D-glucosaminyl-1,6-beta-D-glucosamine 1,4-bisphosphate -> CMP + H+ + KDO-lipid IV(A) in the cytosol. 3-deoxy-D-manno-octulosonic acid transferase (EC 2.4.99.12), encoded by HMPREF1069_RS30620.
- Sedoheptulose 7-phosphate <-> D-Glycero-D-manno-heptose 7-phosphate in the cytosol. sedoheptulose 7-phosphate isomerase (reversible) (EC 5.3.1.-), no gene assigned.
- ATP + D-Glycero-D-manno-heptose 7-phosphate -> ADP + D-Glycero-D-manno-heptose 1,7-bisphosphate + H+ in the cytosol. D-glycero-D-manno-heptose 7-phosphate kinase (EC 2.7.1.167, 2.7.7.70), no gene assigned.
- D-Glycero-D-manno-heptose 1,7-bisphosphate + H2O -> D-Glycero-D-manno-heptose 1-phosphate + phosphate in the cytosol. D-glycero-D-manno-heptose 1,7-bisphosphate phosphatase (EC 3.1.3.82, 3.1.3.83), encoded by HMPREF1069_RS09315.
- ATP + D-Glycero-D-manno-heptose 1-phosphate + H+ -> ADP-D-glycero-D-manno-heptose + Diphosphate in the cytosol. D-glycero-D-manno-hepose 1-phosphate adenyltransferase (EC 2.7.1.167, 2.7.7.70), no gene assigned.
- ADP-D-glycero-D-manno-heptose -> ADP-L-glycero-D-manno-heptose in the cytosol. ADP-D-glycero-D-manno-heptose epimerase (EC 5.1.3.20), no gene assigned.
- dTDP-4-dehydro-6-deoxy-L-mannose(2-) + H+ + NADPH <-> dTDP-L-rhamnose + NADP+ in the cytosol. dTDP-4-dehydrorhamnose reductase, reversible (EC 1.1.1.133), encoded by (HMPREF1069_RS01930 or HMPREF1069_RS17195) or (HMPREF1069_RS17195 or HMPREF1069_RS01930).
- H2O + UDP-3-O-(3-hydroxytetradecanoyl)-N-acetylglucosamine -> Acetate + UDP-3-O-(3-hydroxytetradecanoyl)-D-glucosamine in the cytosol. UDP-3-O-acetylglucosamine deacetylase (EC 3.5.1.108), encoded by Bovatus_RS21970.
- (R)-3-Hydroxytetradecanoyl-[acyl-carrier protein] + UDP-3-O-(3-hydroxytetradecanoyl)-D-glucosamine -> acyl carrier protein + H+ + UDP-2,3-bis(3-hydroxytetradecanoyl)glucosamine in the cytosol. UDP-3-O-(3-hydroxymyristoyl)glucosamine acyltransferase (EC 2.3.1.191), encoded by HMPREF1069_RS13555.
- 2,3-Bis(3-hydroxytetradecanoyl)-beta-D-glucosaminyl 1-phosphate + UDP-2,3-bis(3-hydroxytetradecanoyl)glucosamine -> H+ + Lipid A Disaccharide + UDP in the cytosol. Lipid A disaccaride synthase (EC 2.4.1.182), encoded by HMPREF1069_RS14595 or lpxB.
- ATP + Lipid A Disaccharide -> ADP + H+ + 2,3,23-Tetrakis(beta-hydroxymyristoyl)-D-glucosaminyl-1,6-beta-D-glucosamine 1,4-bisphosphate in the cytosol. Tetraacyldisaccharide 4kinase (EC 2.7.1.130), encoded by lpxK or HMPREF1069_RS31205.
- H2O + UDP-2,3-bis(3-hydroxytetradecanoyl)glucosamine -> 2 H+ + 2,3-Bis(3-hydroxytetradecanoyl)-beta-D-glucosaminyl 1-phosphate + UMP in the cytosol. UDP-sugar hydrolase (EC 3.6.1.45), encoded by HMPREF1069_RS20710.

Subsystem: Lipopolysaccharide biosynthesis